MetaCyc:L-methionine biosynthesis II in Arabidopsis thaliana
Subsystem of Model Exported from COBRA Toolbox (emilpaulitz/PCM), a genome-scale metabolic model of Arabidopsis thaliana. It holds 4 reactions and 3 genes.

1. 5-Methyltetrahydropteroyltri-L-glutamate:L-homocysteine S-methyltransferase, EC 2.1.1.14
   Homocysteine + 5-Methyltetrahydropteroyltri-L-glutamate => L-Methionine + Tetrahydropteroyltri-L-glutamate  (chloroplast)
   Genes: T459_01882 or lcl_AYRZ02000010.1_prot_PHT71251.1_1753

2. H-Ser kinase, EC 2.7.1.39
   Adenosine 5-triphosphate + Homoserine => Adenosine 5-diphosphate + H+, proton + O-Phosphohomoserine  (chloroplast)

3. R11100, EC 4.1.99.1, 4.1.99.2, 4.3.1.17, 4.3.3.8
   Dehydroalanine => 2-Iminopropanoate  (chloroplast)
   Genes: P25306
   Note: Evidence and GPR from Uniprot or BRENDA

4. 2-iminopropanoate aminohydrolase, EC 3.5.99.10, 4.1.99.1, 4.1.99.2, 4.3.1.17
   H2O, water + 2-Iminopropanoate => Ammonia + Pyruvate  (chloroplast)
   Genes: P25306
   Note: Evidence and GPR from Uniprot or BRENDA